Lactobacillus fabifermentans T30PCM01 (Tjmoutinho/Lactobacillus): Naphthalene degradation
Organism: Lactiplantibacillus fabifermentans T30PCM01
7 reactions and 6 genes.
The model file names no subsystems; reactions are grouped by the subsystem or pathway that their identifiers have in BiGG, VMH, KEGG or MetaCyc, so a group may be only a fragment of its pathway.

1. rxn04723 (rxn04723_c), EC 1.2.1.-
   H2O + NAD + 3-Methylsalicylaldehyde ⇌ NADH + 2 H+ + 3-Methylsalicylate  (cytosol)
   Genes: 1400520_._3_._peg_._2230

2. (2-naphthyl)methanol:NAD+ oxidoreductase (rxn04736_c), EC 1.1.1.1
   NAD + (2-Naphthyl)methanol ⇌ NADH + H+ + 2-Naphthaldehyde  (cytosol)
   Genes: 1400520_._3_._peg_._3005 or 1400520_._3_._peg_._3058 or 1400520_._3_._peg_._3358 or 1400520_._3_._peg_._348 or 1400520_._3_._peg_._857

3. rxn04737 (rxn04737_c), EC 1.2.1.-
   H2O + NAD + 2-Naphthaldehyde ⇌ NADH + 2 H+ + 2-Naphthoic acid  (cytosol)
   Genes: 1400520_._3_._peg_._2230

4. salicylaldehyde:NAD+ oxidoreductase (rxn02107_c), EC 1.2.1.-, 1.2.1.65
   H2O + NAD + Salicylaldehyde ⇌ NADH + 2 H+ + SALC  (cytosol)
   Genes: 1400520_._3_._peg_._2230

5. 1-hydroxymethylnaphthalene:NAD+ oxidoreductase (rxn04726_c), EC 1.1.1.1
   NAD + 1-Naphthalenemethanol ⇌ NADH + H+ + 1-Naphthaldehyde  (cytosol)
   Genes: 1400520_._3_._peg_._3005 or 1400520_._3_._peg_._3058 or 1400520_._3_._peg_._3358 or 1400520_._3_._peg_._348 or 1400520_._3_._peg_._857

6. rxn04727 (rxn04727_c), EC 1.2.1.-
   H2O + NAD + 1-Naphthaldehyde ⇌ NADH + 2 H+ + 1-Naphthoic acid  (cytosol)
   Genes: 1400520_._3_._peg_._2230

7. rxn04744 (rxn04744_c), EC 1.2.1.-
   H2O + NAD + 4-Hydroxymethylsalicylaldehyde ⇌ NADH + 2 H+ + 4-Hydroxymethylsalicylate  (cytosol)
   Genes: 1400520_._3_._peg_._2230

Genes: 1400520_._3_._peg_._2230, 1400520_._3_._peg_._3005, 1400520_._3_._peg_._3058, 1400520_._3_._peg_._3358, 1400520_._3_._peg_._348, 1400520_._3_._peg_._857